7-dehydroporiferasterol biosynthesis in an organism or community that the file does not name
Subsystem of metaCycRxns (SysBioChalmers/RAVEN), a genome-scale metabolic model of an organism or community that the file does not name. It holds 6 reactions.

reaction | equation | compartment | EC | gene rule | PMID
RXN-13896 | Obtusifoliol + S-Adenosyl-L-methionine → S-Adenosyl-homocysteine + 4alpha,14alpha-dimethyl-porifersta-8,25(27)-dienol + H+ | several | - | - | 22591742
RXN-13895 | 4alpha,14alpha-dimethyl-porifersta-8,25(27)-dienol → porifersta-8,25(27)-dienol | several | - | - | 22591742
RXN-13894 | porifersta-8,25(27)-dienol → porifersta-7,25(27)-dienol | several | - | - | 22591742
RXN-13893 | porifersta-7,25(27)-dienol + NADPH + H+ → 22-dihydrochondrillasterol + NADP | several | - | - | 22591742
RXN-13892 | 22-dihydrochondrillasterol + 2 FERROCYTOCHROME-B5 + O2 + 2 H+ → 24S-ethylcholesta-5,7-dien-3beta-ol + 2 Cytochromes-B-Oxidized + 2 H2O | several | 1.14.19.20 | - | 22591742
RXN-13891 | 24S-ethylcholesta-5,7-dien-3beta-ol + NADP → (22E,24R)-24-ethylcholesta-5,7,22-trien-3-beta-ol + NADPH + H+ | several | - | - | 22591742